One subsystem of KBase model GCF_000015645.1, a genome-scale metabolic model of Prochlorococcus marinus str. AS9601: 5 reactions and 8 genes.
The model file names no subsystems; reactions are grouped by the subsystem or pathway that their identifiers have in BiGG, VMH, KEGG or MetaCyc, so a group may be only a fragment of its pathway.

- H2O [cytosol] + ATP [cytosol] + Cd2+ [cytosol] -> ADP [cytosol] + Phosphate [cytosol] + H+ [cytosol] + Cd2+ [extracellular space]. Cadmium-translocating P-type ATPase (EC 3.6.3.3, 3.6.3.46, 3.A.3.-.-), encoded by A9601_RS09830.
- H2O [cytosol] + ATP [cytosol] + Phosphate [extracellular space] <-> ADP [cytosol] + 2 Phosphate [cytosol] + H+ [cytosol]. phosphate-transporting ATPase (EC 3.6.3.27, 3.A.1.7.-, 7.3.2.1), encoded by A9601_RS12840 and A9601_RS12850 and A9601_RS12845 and A9601_RS12855.
- H2O [cytosol] + ATP [cytosol] + Zn2+ [extracellular space] -> ADP [cytosol] + Phosphate [cytosol] + Zn2+ [cytosol] + H+ [cytosol]. zinc transport via ABC system (EC 3.A.1.15.-, 7.2.2.s), encoded by A9601_RS14485 and A9601_RS14495 and A9601_RS14500.
- H2O [cytosol] + ATP [cytosol] + fe3 [extracellular space] -> ADP [cytosol] + Phosphate [cytosol] + H+ [cytosol] + fe3 [cytosol]. ATP phosphohydrolase (ferric-ion-transporting) (EC 3.6.3.30, 7.2.2.e), no gene assigned.
- H2O [cytosol] + ATP [cytosol] + Hg2+ [cytosol] -> ADP [cytosol] + Phosphate [cytosol] + H+ [cytosol] + Hg2+ [extracellular space]. Mercury (Hg+2) ABC transporter, encoded by A9601_RS09830.

Subsystem: Inorganic Ion Transport and Metabolism